Terpenoid backbone biosynthesis in an organism or community that the file does not name
Subsystem of BPE_RA5 (Devlin-Moyer/macaw), a genome-scale metabolic model of an organism or community that the file does not name. It holds 14 reactions and 10 genes.

1. CTP: 2-C-Methyl-D-erythritol 4-phosphate cytidylyltransferase (R05633), EC 2.7.7.60
   CTP + 2-C-Methyl-D-erythritol 4-phosphate <-> Diphosphate + 4-(Cytidine 5'-diphospho)-2-C-methyl-D-erythritol  (system)
   Genes: BP0865 or BP0866

2. ATP:4-(Cytidine 5'-diphospho)-2-C-methyl-D-erythritol 2-phosphotransferase (R05634), EC 2.7.1.148
   ATP + 4-(Cytidine 5'-diphospho)-2-C-methyl-D-erythritol <-> ADP + 2-Phospho-4-(cytidine 5'-diphospho)-2-C-methyl-D-erythritol  (system)
   Genes: BP3126

3. 2-Phospho-4-(cytidine 5'-diphospho)-2-C-methyl-D-erythritol CMP-lyase (cyclizing) (R05637), EC 4.6.1.12
   2-Phospho-4-(cytidine 5'-diphospho)-2-C-methyl-D-erythritol <-> CMP + 2-C-Methyl-D-erythritol 2,4-cyclodiphosphate  (system)
   Genes: BP0865 or BP0866

4. (E)-4-hydroxy-3-methylbut-2-en-1-yl-diphosphate:oxidized ferredoxin oxidoreductase (hydrating) (R08689), EC 1.17.7.1
   2 Reduced ferredoxin + 2-C-Methyl-D-erythritol 2,4-cyclodiphosphate <-> H2O + 2 Oxidized ferredoxin + 1-Hydroxy-2-methyl-2-butenyl 4-diphosphate  (system)
   Genes: BP2199

5. isopentenyl-diphosphate:ferredoxin oxidoreductase (R05884), EC 1.17.7.4
   2 H+ + 2 Reduced ferredoxin + 1-Hydroxy-2-methyl-2-butenyl 4-diphosphate <-> H2O + Isopentenyl diphosphate + 2 Oxidized ferredoxin  (system)
   Genes: BP1237

6. Dimethylallyl-diphosphate:isopentenyl-diphosphate dimethylallyltranstransferase (R01658), EC 2.5.1.1
   Isopentenyl diphosphate + Dimethylallyl diphosphate <-> Diphosphate + Geranyl diphosphate  (system)
   Genes: BP2799

7. Geranyl-diphosphate:isopentenyl-diphosphate geranyltrans-transferase (R02003), EC 2.5.1.10
   Isopentenyl diphosphate + Geranyl diphosphate <-> Diphosphate + trans,trans-Farnesyl diphosphate  (system)
   Genes: BP2799

8. trans,trans-Farnesyl-diphosphate:isopentenyl-diphosphate farnesyltranstransferase (R02061), EC 2.5.1.29
   Isopentenyl diphosphate + trans,trans-Farnesyl diphosphate <-> Diphosphate + Geranylgeranyl diphosphate  (system)
   Genes: BP2799

9. (2E,6E)-farnesyl-diphosphate:isopentenyl-diphosphate cistransferase (adding 8 isopentenyl units) (R06447), EC 2.5.1.31
   8 Isopentenyl diphosphate + trans,trans-Farnesyl diphosphate <-> 8 Diphosphate + di-trans,poly-cis-Undecaprenyl diphosphate  (system)
   Genes: BP1423

10. (2E,6E)-farnesyl-diphosphate:isopentenyl-diphosphate farnesyltranstransferase (adding 5 isopentenyl units) (R09248), EC 2.5.1.90
   5 Isopentenyl diphosphate + trans,trans-Farnesyl diphosphate <-> 5 Diphosphate + all-trans-Octaprenyl diphosphate  (system)
   Genes: BP0751

11. dimethylallyl diphosphate:ferredoxin oxidoreductase (R08210), EC 1.17.7.4
   H2O + 2 Oxidized ferredoxin + Dimethylallyl diphosphate <-> 2 H+ + 2 Reduced ferredoxin + 1-Hydroxy-2-methyl-2-butenyl 4-diphosphate  (system)
   Genes: BP1237

12. (E)-4-hydroxy-3-methylbut-2-en-1-yl-diphosphate:oxidized flavodoxin oxidoreductase (R10859), EC 1.17.7.3
   H2O + Oxidized flavodoxin + 1-Hydroxy-2-methyl-2-butenyl 4-diphosphate <-> Reduced flavodoxin + 2-C-Methyl-D-erythritol 2,4-cyclodiphosphate  (system)
   Genes: BP2199

13. 1-Deoxy-D-xylulose-5-phosphate isomeroreductase (R05688), EC 1.1.1.267
   NADP+ + 2-C-Methyl-D-erythritol 4-phosphate <-> NADPH + H+ + 1-Deoxy-D-xylulose 5-phosphate  (system)
   Genes: BP1425

14. CAAX protease (R09845), EC 3.4.22.-, 3.4.24.84
   H2O + S-Farnesyl protein <-> Peptide + Protein C-terminal S-farnesyl-L-cysteine  (system)
   Genes: BP2688